One subsystem of AGORA2 Streptococcus pneumoniae NP141, a genome-scale metabolic model of Streptococcus pneumoniae NP141, version 2.01: 8 reactions and 2 genes.

- H2O + Melibiose → D-Galactose + D-glucose in the cytosol. a-galactosidase (melibiose) (EC 3.2.1.22), encoded by CN74_RS11880 or CN74_RS13035.
- H2O + Stachyose ⇌ D-Galactose + Raffinose in the cytosol. a-galactosidase (stachyose) (EC 3.2.1.22), encoded by CN74_RS11880 or CN74_RS13035.
- H2O + Raffinose → D-Galactose + Sucrose in the cytosol. Raffinose galactohydrolase (EC 3.2.1.22), encoded by CN74_RS13035 or CN74_RS11880.
- H2O + Sucrose → D-Fructose + D-glucose in the cytosol. sucrose hydrolyzing enzyme (EC 3.2.1.26), no gene assigned.
- 29 H2O + Chicory inulin → 29 D-Fructose + D-glucose in the cytosol. Inulin degradation by beta-2->1-fructanase, no gene assigned.
- 2 H2O + Kestose (2 fru, 1 glc inulin-type fructo-oligosaccharide) → 2 D-Fructose + D-glucose in the extracellular space. Beta-2-1 fructan degradation, extracellular (EC 3.2.1.65), no gene assigned.
- 4 H2O + Kestopentaose (4 fru, 1 glc inulin-type fructo-oligosaccharide) → 4 D-Fructose + D-glucose in the extracellular space. Beta-2-1 fructan degradation, extracellular (EC 3.2.1.65), no gene assigned.
- 3 H2O + Kestotetraose (3 fru, 1 glc inulin-type fructo-oligosaccharide) → 3 D-Fructose + D-glucose in the extracellular space. Beta-2-1 fructan degradation, extracellular (EC 3.2.1.65), no gene assigned.

Genes: CN74_RS11880, CN74_RS13035

Subsystem: Plant polysaccharide degradation